Path2Models BMID000000141150: Reactions with no subsystem (part 2 of 6)
Organism: Candidatus Nitrospira defluvii
758 reactions and 596 genes.

121. MNXR62772_i, EC 1.14.14.1
   D-mannopyranose + H2O + an oxidized flavoprotein <-> a reduced flavoprotein + 1,5-anhydro-D-mannitol + dioxygen  (intracellular)
   Genes: MetaCyc_GI4U_183_MONOMER

122. MNXR23496_i, EC 1.14.14.1
   H2O + an oxidized flavoprotein + 3,4-dihydroxybenzaldehyde <-> a reduced flavoprotein + dioxygen + 4-hydroxybenzaldehyde  (intracellular)
   Genes: MetaCyc_GI4U_183_MONOMER

123. MNXR23379_i, EC 1.14.14.1
   hydroxyacetone + H2O + an oxidized flavoprotein <-> a reduced flavoprotein + acetone + dioxygen  (intracellular)
   Genes: MetaCyc_GI4U_183_MONOMER

124. MNXR64127_i, EC 1.14.14.1
   N'-hydroxymethyl-norcotinine + H2O + an oxidized flavoprotein <-> a reduced flavoprotein + dioxygen + (-)-cotinine  (intracellular)
   Genes: MetaCyc_GI4U_183_MONOMER

125. MNXR21195_i, EC 1.14.14.1
   H2O + an oxidized flavoprotein + formaldehyde + N-acetylserotonin <-> melatonin + a reduced flavoprotein + dioxygen  (intracellular)
   Genes: MetaCyc_GI4U_183_MONOMER

126. MNXR64120_i, EC 1.14.14.1
   H2O + an oxidized flavoprotein + trans-3-hydroxycotinine <-> a reduced flavoprotein + dioxygen + (-)-cotinine  (intracellular)
   Genes: MetaCyc_GI4U_183_MONOMER

127. MNXR24636_i, EC 1.14.14.1
   H2O + an oxidized flavoprotein + 2'-hydroxynicotine <-> (S)-nicotine + a reduced flavoprotein + dioxygen  (intracellular)
   Genes: MetaCyc_GI4U_183_MONOMER

128. MNXR24689_i, EC 1.14.14.1
   (S)-nicotine + a reduced flavoprotein <-> nicotine-Δ1'5'-iminium ion + an oxidized flavoprotein  (intracellular)
   Genes: MetaCyc_GI4U_183_MONOMER

129. MNXR64130_i, EC 1.14.14.1
   hydroxybupropion + H2O + an oxidized flavoprotein <-> a reduced flavoprotein + dioxygen + bupropion  (intracellular)
   Genes: MetaCyc_GI4U_183_MONOMER

130. alkane,reduced-flavoprotein:oxygen oxidoreductase (RH-hydroxylating) (MNXR59606_i), EC 1.14.14.1
   H2O + an oxidized flavoprotein + a primary alcohol <-> a reduced flavoprotein + A + dioxygen  (intracellular)
   Genes: MetaCyc_GI4U_183_MONOMER

131. MNXR64122_i, EC 1.14.14.1
   5'-hydroxycotinine + H2O + an oxidized flavoprotein <-> a reduced flavoprotein + dioxygen + (-)-cotinine  (intracellular)
   Genes: MetaCyc_GI4U_183_MONOMER

132. MNXR62055_i, EC 1.14.-.-
   H2O + 3-demethylubiquinol-8 + an oxidized electron acceptor <-> 5-methoxy-2-methyl-3-octaprenylhydroquinone + AH2 + dioxygen  (intracellular)
   Genes: MetaCyc_GI4U_1794_MONOMER

133. MNXR36762_i, EC 2.1.1.201
   H(+) + 5-methoxy-2-methyl-3-octaprenylhydroquinone + S-adenosyl-L-homocysteine <-> S-adenosyl-L-methionine + 6-methoxy-2-octaprenylhydroquinone  (intracellular)
   Genes: MetaCyc_GI4U_559_MONOMER

134. MNXR36761_i, EC 1.14.13.-
   H2O + NADP(+) + 6-methoxy-2-octaprenylhydroquinone <-> H(+) + 2-methoxy-6-(all-trans-octaprenyl)phenol + dioxygen + NADPH  (intracellular)

135. MNXR55404_i, EC 1.14.14.5
   H(+) + H2O + glycolaldehyde + flavin mononucleotide + HSO(3)(-) <-> 2-hydroxyethane-1-sulfonate + FMNH2 + dioxygen  (intracellular)
   Genes: MetaCyc_GI4U_2645_MONOMER

136. MNXR55407_i, EC 1.14.14.5
   H(+) + butanal + H2O + flavin mononucleotide + HSO(3)(-) <-> FMNH2 + dioxygen + butane-1-sulfonate  (intracellular)

137. MNXR62101_i, EC 1.16.8.1
   3 H(+) + flavin mononucleotide + 2 cob(I)yrinate a,c-diamide <-> FMNH2 + 2 cob(II)yrinic acid a,c diamide(4-)  (intracellular)
   Genes: MetaCyc_GI4U_2066_MONOMER or MetaCyc_GI4U_2619_MONOMER

138. MNXR63614_i, EC 6.3.5.11
   2 H2O + 2 ATP + 2 L-glutamine zwitterion + cobyrinate <-> 3 H(+) + 2 ADP + 2 L-glutamate + 2 phosphate + cob(II)yrinic acid a,c diamide(4-)  (intracellular)
   Genes: MetaCyc_GI4U_2622_MONOMER

139. MNXR37110_i, EC 6.3.2.17
   ATP + an N10-formyl-tetrahydrofolate + L-glutamate <-> ADP + an N10-formyl-tetrahydrofolate + phosphate  (intracellular)

140. MNXR22734_i, EC 6.3.4.3
   ADP + an N10-formyl-tetrahydrofolate + phosphate <-> a tetrahydrofolate-glutamate + ATP + formate  (intracellular)
   Genes: MetaCyc_GI4U_3645_MONOMER

141. Formyl-L-methionyl peptide amidohydrolase (MNXR7342_i), EC 3.5.1.88
   H2O + formyl-L-methionyl peptide <-> H(+) + formate + methionyl peptide  (intracellular)
   Genes: MetaCyc_GI4U_1774_MONOMER or MetaCyc_GI4U_2542_MONOMER

142. MNXR63351_i
   2 H(+) + H2O + dioxygen + 4-Imidazolone-5-propanoate <-> NH4(+) + formate + 4-oxoglutaramate  (intracellular)

143. MNXR22864_i
   H2O + formyl-isoglutamine <-> formate + L-isoglutamine  (intracellular)

144. MNXR57577_i, EC 4.1.99.17
   3 H(+) + 5'-deoxyadenosine + formate + L-methionine zwitterion + 4-amino-2-methyl-5-phosphonatomethylpyrimidine(2-) + carbon monoxide <-> S-adenosyl-L-methionine + 5-amino-1-(5-phosphonato-D-ribosyl)imidazol-3-ium  (intracellular)
   Genes: MetaCyc_GI4U_1048_MONOMER

145. MNXR23725_i, EC 2.1.1.64
   H(+) + S-adenosyl-L-homocysteine + ubiquinol-10 <-> S-adenosyl-L-methionine + 3-demethylubiquinol-10  (intracellular)
   Genes: MetaCyc_GI4U_3417_MONOMER

146. MNXR63742_i
   H(+) + S-adenosyl-L-homocysteine + tacrolimus (anhydrous) <-> 31-O-desmethylFK-506 + S-adenosyl-L-methionine  (intracellular)
   Genes: MetaCyc_GI4U_2349_MONOMER

147. MNXR1632_i, EC 2.1.1.64
   H(+) + S-adenosyl-L-homocysteine + ubiquinol-8 <-> S-adenosyl-L-methionine + 3-demethylubiquinol-8  (intracellular)
   Genes: MetaCyc_GI4U_3417_MONOMER

148. MNXR21696_i, EC 2.1.1.64
   H(+) + an ubiquinol + S-adenosyl-L-homocysteine <-> S-adenosyl-L-methionine + a demethylated ubiquinol  (intracellular)
   Genes: MetaCyc_GI4U_3417_MONOMER

149. MNXR23718_i, EC 2.1.1.64
   H(+) + ubiquinol-7 + S-adenosyl-L-homocysteine <-> S-adenosyl-L-methionine + 3-demethylubiquinol-7  (intracellular)

150. MNXR35271_i, EC 2.1.1.64
   H(+) + S-adenosyl-L-homocysteine + ubiquinol-9 <-> S-adenosyl-L-methionine + 3-demethylubiquinol-9  (intracellular)

151. MNXR13760_i, EC 2.1.1.64
   H(+) + S-adenosyl-L-homocysteine + ubiquinol-6 <-> S-adenosyl-L-methionine + 3-demethylubiquinol-6  (intracellular)
   Genes: MetaCyc_GI4U_3417_MONOMER

152. MNXR9218_i, EC 2.1.1.195
   2 H(+) + S-adenosyl-L-homocysteine + cobalt-precorrin-6A <-> S-adenosyl-L-methionine + cobalt-precorrin-5B  (intracellular)
   Genes: MetaCyc_GI4U_2057_MONOMER

153. MNXR9226_i, EC 3.7.1.12
   H2O + cobalt-precorrin-5A <-> H(+) + cobalt-precorrin-5B + acetaldehyde  (intracellular)
   Genes: MetaCyc_GI4U_2061_MONOMER

154. pyruvate carboxy-lyase (acetaldehyde-forming) (MNXR4550_i), EC 4.1.1.1, 4.1.1.7, 4.1.1.72, 4.1.1.74, 4.1.1.82
   H(+) + pyruvate <-> CO(2) + acetaldehyde  (intracellular)

155. MNXR24604_i
   2 acetaldehyde <-> acetoin  (intracellular)
   Genes: MetaCyc_GI4U_1641_MONOMER

156. MNXR24125_i
   H(+) + pyruvate + acetaldehyde <-> acetoin + CO(2)  (intracellular)
   Genes: MetaCyc_GI4U_984_MONOMER

157. MNXR24112_i, EC 1.2.4.1
   H(+) + pyruvate + a [pyruvate dehydrogenase E2 protein] N6-lipoyl-L-lysine <-> CO(2) + a [pyruvate dehydrogenase E2 protein] N6-S-acetyldihydrolipoyl-L-lysine  (intracellular)
   Genes: MetaCyc_GI4U_3779_MONOMER or MetaCyc_GI4U_3780_MONOMER or MetaCyc_GI4U_3876_MONOMER or MetaCyc_GI4U_3877_MONOMER

158. MNXR62612_i
   Thiamine diphosphate + a [pyruvate dehydrogenase E2 protein] N6-S-acetyldihydrolipoyl-L-lysine <-> a [pyruvate dehydrogenase E2 protein] N6-lipoyl-L-lysine + 2-Hydroxyethyl-ThPP  (intracellular)
   Genes: MetaCyc_GI4U_3779_MONOMER or MetaCyc_GI4U_3780_MONOMER or MetaCyc_GI4U_3876_MONOMER or MetaCyc_GI4U_3877_MONOMER

159. 2-Acetolactate pyruvate-lyase (carboxylating) (MNXR56370_i), EC 2.2.1.6
   pyruvate + 2-Hydroxyethyl-ThPP <-> H(+) + 2-acetyllactate + Thiamine diphosphate  (intracellular)
   Genes: NIDE0997 or NIDE0998 or NIDE2332

160. MNXR63289_i
   H(+) + 2-acetyllactate + an oxidized electron acceptor <-> CO(2) + butane-2,3-dione + AH2  (intracellular)

161. 4-cresol:acceptor oxidoreductase (methyl-hydroxylating) (MNXR56746_i), EC 1.17.99.1
   H2O + 4-methylphenol + an oxidized electron acceptor <-> 2 H(+) + AH2 + 4-hydroxybenzaldehyde  (intracellular)
   Genes: MetaCyc_GI4U_20_MONOMER or MetaCyc_GI4U_22_MONOMER

162. MNXR57578_i, EC 4.1.99.19
   2 H(+) + 2-iminoacetate + 5'-deoxyadenosine + L-methionine zwitterion + 4-methylphenol + an oxidized electron acceptor <-> S-adenosyl-L-methionine + AH2 + L-tyrosine zwitterion  (intracellular)

163. MNXR57062_i, EC 1.20.99.1
   H2O + arsenite(1-) + an oxidized electron acceptor <-> H(+) + AH2 + arsenate(2-)  (intracellular)
   Genes: MetaCyc_GI4U_3636_MONOMER or MetaCyc_GI4U_3637_MONOMER

164. MNXR62396_i, EC 1.97.1.-
   2 H2O + chlorite + an oxidized electron acceptor <-> H(+) + perchlorate + AH2  (intracellular)
   Genes: MetaCyc_GI4U_3177_MONOMER

165. Chlorite:acceptor oxidoreductase (MNXR57803_i), EC 1.97.1.1
   H(+) + H2O + chlorite + an oxidized electron acceptor <-> AH2 + chlorate  (intracellular)
   Genes: MetaCyc_GI4U_3195_MONOMER

166. ammonia monooxygenase (MNXR61178_i), EC 1.14.99.39
   H2O + hydroxylamine + an oxidized electron acceptor <-> NH4(+) + AH2 + dioxygen  (intracellular)

167. MNXR62680_i, EC 1.3.99.-
   AH2 + (2E)-3-[(3aS,4S,5R,7aS)-5-hydroxy-7a-methyl-1-oxo-octahydro-1H-inden-4-yl]prop-2-enoyl-CoA <-> 5-hydroxy-3-[(3aS,4S,5R,7aS)-7a-methyl-1,5-dioxo-octahydro-1H-inden-4-yl]propanoyl-CoA + an oxidized electron acceptor  (intracellular)

168. MNXR22342_i, EC 1.1.1.145
   H(+) + NADPH + 3-[(3aS,4S,7aS)-7a-methyl-1,5-dioxo-octahydro-1H-inden-4-yl]propanoyl-CoA <-> 5-hydroxy-3-[(3aS,4S,5R,7aS)-7a-methyl-1,5-dioxo-octahydro-1H-inden-4-yl]propanoyl-CoA + NADP(+)  (intracellular)

169. MNXR23894_i
   H(+) + a cis-vaccen-2-enoyl-[acp] + NADPH <-> a cis-vaccenoyl-[acp] + NADP(+)  (intracellular)

170. MNXR37890_i, EC 3.1.2.14
   H(+) + cis-vaccenate + holo-[acyl-carrier protein] <-> a cis-vaccenoyl-[acp] + H2O  (intracellular)

171. reduced-riboflavin:NADP+ oxidoreductase (MNXR2261_i), EC 1.5.1.30, 1.5.1.41
   2 H(+) + riboflavin + NADPH <-> H(+) + reduced riboflavin + NADP(+)  (intracellular)
   Genes: MetaCyc_GI4U_711_MONOMER

172. 2-dehydro-D-gluconate:NADP+ 2-oxidoreductase (MNXR1609_i), EC 1.1.1.274
   H(+) + NADPH + 2,5-didehydro-D-gluconate <-> NADP(+) + 2-dehydro-D-gluconate  (intracellular)
   Genes: MetaCyc_GI4U_3556_MONOMER

173. RXN-14014
   (4S)-4-hydroxy-2,3,4,5-tetrahydro-(2S)-dipicolinate + NADPH + H(+) <-> (S)-2,3,4,5-tetrahydrodipicolinate(2-) + NADP(+) + H2O  (intracellular)
   Genes: MetaCyc_GI4U_486_MONOMER

174. MNXR32099_i, EC 1.3.1.54
   H(+) + NADPH + precorrin-6A <-> NADP(+) + precorrin-6B  (intracellular)

175. MNXR62989_i, EC 1.1.1.100
   H(+) + NADPH + 3-oxo-docosapentaenoyl-CoA <-> NADP(+) + 3-hydroxy-docosapentaenoyl-CoA  (intracellular)
   Genes: MetaCyc_GI4U_49_MONOMER or MetaCyc_GI4U_785_MONOMER or MetaCyc_GI4U_1876_MONOMER or MetaCyc_GI4U_2093_MONOMER or MetaCyc_GI4U_2429_MONOMER or MetaCyc_GI4U_3517_MONOMER

176. MNXR23861_i, EC 1.1.1.100
   H(+) + NADPH + an acetoacetyl-[acp] <-> NADP(+) + a (R)-3-hydroxybutanoyl-[acp]  (intracellular)
   Genes: MetaCyc_GI4U_49_MONOMER or MetaCyc_GI4U_785_MONOMER or MetaCyc_GI4U_1876_MONOMER or MetaCyc_GI4U_2093_MONOMER or MetaCyc_GI4U_2429_MONOMER or MetaCyc_GI4U_3517_MONOMER

177. MNXR20006_i, EC 4.2.1.59
   H2O + a crotonyl-[acp] <-> a (R)-3-hydroxybutanoyl-[acp]  (intracellular)

178. MNXR62733_i, EC 1.1.1.100
   H(+) + NADPH + 3-oxo-eicosatrienoyl-CoA <-> NADP(+) + 3-hydroxy-eicosatrienoyl-CoA  (intracellular)
   Genes: MetaCyc_GI4U_49_MONOMER or MetaCyc_GI4U_785_MONOMER or MetaCyc_GI4U_1876_MONOMER or MetaCyc_GI4U_2093_MONOMER or MetaCyc_GI4U_2429_MONOMER or MetaCyc_GI4U_3517_MONOMER

179. MNXR64086_i, EC 1.1.1.100
   H(+) + a cis-delta17-3-oxo-C36:1-[acp] + NADPH <-> a cis-delta17-3-hydroxyC36:1-[acp] + NADP(+)  (intracellular)
   Genes: MetaCyc_GI4U_49_MONOMER or MetaCyc_GI4U_785_MONOMER or MetaCyc_GI4U_1876_MONOMER or MetaCyc_GI4U_2093_MONOMER or MetaCyc_GI4U_2429_MONOMER or MetaCyc_GI4U_3517_MONOMER

180. MNXR23864_i, EC 1.1.1.100
   H(+) + NADPH + a 3-oxo-hexanoyl-[acp] <-> an (R)-3-hydroxyhexanoyl-[acp] + NADP(+)  (intracellular)
   Genes: MetaCyc_GI4U_49_MONOMER or MetaCyc_GI4U_785_MONOMER or MetaCyc_GI4U_1876_MONOMER or MetaCyc_GI4U_2093_MONOMER or MetaCyc_GI4U_2429_MONOMER or MetaCyc_GI4U_3517_MONOMER

181. MNXR23865_i, EC 4.2.1.59
   H2O + a trans hex-2-enoyl-[acp] <-> an (R)-3-hydroxyhexanoyl-[acp]  (intracellular)

182. MNXR20969_i, EC 1.1.1.100
   H(+) + a 3-oxo-cis-Δ9-hexadecenoyl-[acp] + NADPH <-> a 3R-hydroxy cis Δ9-hexadecenoyl-[acp] + NADP(+)  (intracellular)
   Genes: MetaCyc_GI4U_49_MONOMER or MetaCyc_GI4U_785_MONOMER or MetaCyc_GI4U_1876_MONOMER or MetaCyc_GI4U_2093_MONOMER or MetaCyc_GI4U_2429_MONOMER or MetaCyc_GI4U_3517_MONOMER

183. MNXR20970_i, EC 4.2.1.59
   a 3R-hydroxy cis Δ9-hexadecenoyl-[acp] <-> a trans-Δ3-cis-Δ9-hexadecenoyl-[acp] + H2O  (intracellular)

184. MNXR20971_i, EC 1.3.1.10
   H(+) + a trans-Δ3-cis-Δ9-hexadecenoyl-[acp] + NADPH <-> NADP(+) + a palmitoleoyl-[acp]  (intracellular)

185. MNXR37888_i, EC 3.1.2.14
   H2O + a palmitoleoyl-[acp] <-> H(+) + holo-[acyl-carrier protein] + palmitoleate  (intracellular)

186. MNXR64018_i, EC 2.3.1.41
   a cis-delta19-C38:1-[acp] + a malonyl-[acp] <-> a cis-delta21-3-oxo-C40:1-[acp] + CO(2) + holo-[acyl-carrier protein]  (intracellular)
   Genes: MetaCyc_GI4U_581_MONOMER or MetaCyc_GI4U_783_MONOMER or MetaCyc_GI4U_2596_MONOMER

187. MNXR64043_i, EC 1.1.1.100
   H(+) + a cis-delta21-3-oxo-C40:1-[acp] + NADPH <-> a cis-delta21-3-hydroxyC40:1-[acp] + NADP(+)  (intracellular)

188. MNXR62742_i, EC 1.1.1.100
   H(+) + NADPH + a 3-oxo-docosapentaenoyl [acp] <-> NADP(+) + 3R-hydroxy-docosapentaenoyl [acp]  (intracellular)
   Genes: MetaCyc_GI4U_49_MONOMER or MetaCyc_GI4U_785_MONOMER or MetaCyc_GI4U_1876_MONOMER or MetaCyc_GI4U_2093_MONOMER or MetaCyc_GI4U_2429_MONOMER or MetaCyc_GI4U_3517_MONOMER

189. MNXR64056_i, EC 1.1.1.100
   H(+) + a cis,cis-delta7,25-3-oxo-C44:2-[acp] + NADPH <-> a cis,cis-delta7,25-3-hydroxyC44:2-[acp] + NADP(+)  (intracellular)
   Genes: MetaCyc_GI4U_49_MONOMER or MetaCyc_GI4U_785_MONOMER or MetaCyc_GI4U_1876_MONOMER or MetaCyc_GI4U_2093_MONOMER or MetaCyc_GI4U_2429_MONOMER or MetaCyc_GI4U_3517_MONOMER

190. MNXR64080_i, EC 1.1.1.100
   H(+) + a cis-delta5-3-oxo-C24:1-[acp] + NADPH <-> a cis-delta5-3-hydroxyC24:1-[acp] + NADP(+)  (intracellular)
   Genes: MetaCyc_GI4U_49_MONOMER or MetaCyc_GI4U_785_MONOMER or MetaCyc_GI4U_1876_MONOMER or MetaCyc_GI4U_2093_MONOMER or MetaCyc_GI4U_2429_MONOMER or MetaCyc_GI4U_3517_MONOMER

191. MNXR23932_i, EC 1.1.1.100
   H(+) + a 3-oxo-stearoyl-[acp] + NADPH <-> a (R)-3-hydroxystearoyl-[acp] + NADP(+)  (intracellular)
   Genes: MetaCyc_GI4U_49_MONOMER or MetaCyc_GI4U_785_MONOMER or MetaCyc_GI4U_1876_MONOMER or MetaCyc_GI4U_2093_MONOMER or MetaCyc_GI4U_2429_MONOMER or MetaCyc_GI4U_3517_MONOMER

192. MNXR23933_i, EC 4.2.1.59
   a trans-octadec-2-enoyl-[acp] + H2O <-> a (R)-3-hydroxystearoyl-[acp]  (intracellular)

193. MNXR64017_i, EC 1.1.1.100
   H(+) + a cis,cis-delta15,33-3-oxo-C52:2-[acp] + NADPH <-> a cis,cis-delta15,33-3-hydroxy C52:2-[acp] + NADP(+)  (intracellular)
   Genes: MetaCyc_GI4U_49_MONOMER or MetaCyc_GI4U_785_MONOMER or MetaCyc_GI4U_1876_MONOMER or MetaCyc_GI4U_2093_MONOMER or MetaCyc_GI4U_2429_MONOMER or MetaCyc_GI4U_3517_MONOMER

194. MNXR64024_i, EC 1.1.1.100
   H(+) + a cis,cis-delta5,23-3-oxo-C42:2-[acp] + NADPH <-> a cis,cis-delta5,23-3-hydroxyC42:2-[acp] + NADP(+)  (intracellular)
   Genes: MetaCyc_GI4U_49_MONOMER or MetaCyc_GI4U_785_MONOMER or MetaCyc_GI4U_1876_MONOMER or MetaCyc_GI4U_2093_MONOMER or MetaCyc_GI4U_2429_MONOMER or MetaCyc_GI4U_3517_MONOMER

195. MNXR24442_i, EC 1.1.1.100
   NADPH + a 3-oxo-behenoyl-[acp] <-> NADP(+) + a (R)-3-hydroxybehenoyl-[acp]  (intracellular)
   Genes: MetaCyc_GI4U_49_MONOMER or MetaCyc_GI4U_785_MONOMER or MetaCyc_GI4U_1876_MONOMER or MetaCyc_GI4U_2093_MONOMER or MetaCyc_GI4U_2429_MONOMER or MetaCyc_GI4U_3517_MONOMER

196. MNXR19616_i, EC 1.1.1.100
   H(+) + NADPH + a 3-oxoacyl-[acp] <-> NADP(+) + a (3R)-3-hydroxyacyl-[acyl-carrier protein]  (intracellular)
   Genes: MetaCyc_GI4U_49_MONOMER or MetaCyc_GI4U_785_MONOMER or MetaCyc_GI4U_1876_MONOMER or MetaCyc_GI4U_2093_MONOMER or MetaCyc_GI4U_2429_MONOMER or MetaCyc_GI4U_3517_MONOMER

197. MNXR19611_i, EC 4.2.1.59
   H2O + a trans-2-enoyl-[acyl-carrier protein] <-> a (3R)-3-hydroxyacyl-[acyl-carrier protein]  (intracellular)

198. MNXR61626_i, EC 1.1.1.157
   H(+) + NADPH + acetoacetyl-CoA <-> (S)-3-hydroxybutanoyl-CoA(4-) + NADP(+)  (intracellular)
   Genes: MetaCyc_GI4U_3059_MONOMER

199. MNXR62429_i, EC 1.1.1.35
   H(+) + NADH(2-) + acetoacetyl-CoA <-> (S)-3-hydroxybutanoyl-CoA(4-) + NAD(+)  (intracellular)
   Genes: MetaCyc_GI4U_3047_MONOMER

200. MNXR23951_i, EC 1.3.1.9
   H(+) + NADH(2-) + a trans-Δ2-decenoyl-[acp] <-> a decanoyl-[acp] + NAD(+)  (intracellular)
   Genes: MetaCyc_GI4U_1571_MONOMER

201. MNXR23954_i, EC 1.3.1.9
   H(+) + NADH(2-) + a trans hexadecenoyl-[acp] <-> a palmitoyl-[acp] + NAD(+)  (intracellular)
   Genes: MetaCyc_GI4U_1571_MONOMER

202. RXN3O-1803
   a palmitoyl-[acp] + a malonyl-[acp] <-> a 3-oxo-stearoyl-[acp] + CO(2) + holo-[acyl-carrier protein]  (intracellular)
   Genes: MetaCyc_GI4U_581_MONOMER or MetaCyc_GI4U_783_MONOMER or MetaCyc_GI4U_2596_MONOMER

203. MNXR63788_i, EC 2.3.1.41
   H(+) + a palmitoyl-[acp] + malonyl-CoA <-> a 3-oxo-stearoyl-[acp] + CoA + CO(2)  (intracellular)
   Genes: MetaCyc_GI4U_581_MONOMER or MetaCyc_GI4U_783_MONOMER or MetaCyc_GI4U_2596_MONOMER

204. R03758 (MNXR731_i), EC 1.1.1.103
   2 H(+) + L-2-amino-3-oxobutanoate <-> ammonioacetone + CO(2)  (intracellular)

205. MNXR63796_i, EC 2.3.1.41
   H(+) + a dodecanoyl-[acp] + malonyl-CoA <-> CoA + CO(2) + a 3-oxo-myristoyl-[acp]  (intracellular)
   Genes: MetaCyc_GI4U_581_MONOMER or MetaCyc_GI4U_783_MONOMER or MetaCyc_GI4U_2596_MONOMER

206. MNXR23878_i, EC 1.1.1.100
   H(+) + NADPH + a 3-oxo-myristoyl-[acp] <-> NADP(+) + an (3R)-3-hydroxymyristoyl-[acp]  (intracellular)

207. MNXR23879_i, EC 4.2.1.59
   H2O + a trans tetradec-2-enoyl-[acp] <-> an (3R)-3-hydroxymyristoyl-[acp]  (intracellular)
   Genes: MetaCyc_GI4U_2985_MONOMER

208. MNXR38095_i, EC 2.3.1.129
   UDP-N-acetyl-alpha-D-glucosamine(2-) + an (3R)-3-hydroxymyristoyl-[acp] <-> UDP-3-O-[(3R)-3-hydroxytetradecanoyl]-N-acetyl-alpha-D-glucosamine + holo-[acyl-carrier protein]  (intracellular)
   Genes: MetaCyc_GI4U_2984_MONOMER

209. MNXR37316_i, EC 2.3.1.41
   a 3-oxo-cis-Δ9-hexadecenoyl-[acp] + CO(2) + holo-[acyl-carrier protein] <-> a cis-Δ7-tetradecenoyl-[acp] + a malonyl-[acp]  (intracellular)
   Genes: MetaCyc_GI4U_581_MONOMER or MetaCyc_GI4U_783_MONOMER or MetaCyc_GI4U_2596_MONOMER

210. MNXR20967_i, EC 1.3.1.10
   H(+) + a trans-Δ3-cis-Δ7-tetradecenoyl-[acp] + NADPH <-> a cis-Δ7-tetradecenoyl-[acp] + NADP(+)  (intracellular)

211. MNXR20331_i, EC 1.3.1.10
   H(+) + a trans-2-enoyl-[acyl-carrier protein] + NADPH <-> NADP(+) + a 2,3,4-saturated fatty acyl-[acp]  (intracellular)

212. MNXR36837_i, EC 2.3.1.41
   CO(2) + a 3-oxoacyl-[acp] + holo-[acyl-carrier protein] <-> a 2,3,4-saturated fatty acyl-[acp] + a malonyl-[acp]  (intracellular)
   Genes: MetaCyc_GI4U_581_MONOMER or MetaCyc_GI4U_783_MONOMER or MetaCyc_GI4U_2596_MONOMER

213. MNXR20330_i, EC 1.3.1.9
   H(+) + NADH(2-) + a trans-2-enoyl-[acyl-carrier protein] <-> a 2,3,4-saturated fatty acyl-[acp] + NAD(+)  (intracellular)
   Genes: MetaCyc_GI4U_1571_MONOMER

214. MNXR23950_i, EC 1.3.1.9
   H(+) + NADH(2-) + a trans oct-2-enoyl-[acp] <-> an octanoyl-[acp] + NAD(+)  (intracellular)
   Genes: MetaCyc_GI4U_1571_MONOMER

215. MNXR62757_i, EC 2.3.1.181
   holo-[acyl-carrier protein] + a [glycine-cleavage complex H protein] N6-octanoyl-L-lysine <-> an octanoyl-[acp] + glycine cleavage system lipoyl carrier  (intracellular)
   Genes: MetaCyc_GI4U_438_MONOMER

216. MNXR63989_i, EC 2.3.1.181
   an octanoyl-[acp] + lipoylprotein <-> a [lipoyl-carrier protein] N6-octanoyl-L-lysine + holo-[acyl-carrier protein]  (intracellular)
   Genes: MetaCyc_GI4U_438_MONOMER

217. MNXR63990_i, EC 2.8.1.8
   2 5'-deoxyadenosine + 2 L-methionine zwitterion + a [lipoyl-carrier protein] N6-lipoyl-L-lysine <-> 2 S-adenosyl-L-methionine + a [lipoyl-carrier protein] N6-octanoyl-L-lysine + 2 hydrogen sulfide  (intracellular)
   Genes: MetaCyc_GI4U_3874_MONOMER

218. MNXR62756_i, EC 2.3.1.-
   a [glycine-cleavage complex H protein] N6-octanoyl-L-lysine + lipoylprotein <-> a [lipoyl-carrier protein] N6-octanoyl-L-lysine + glycine cleavage system lipoyl carrier  (intracellular)

219. MNXR63877_i
   ATP + octanoate + lipoylprotein <-> diphosphate(3-) + AMP + a [lipoyl-carrier protein] N6-octanoyl-L-lysine  (intracellular)

220. MNXR24017_i, EC 2.7.7.73
   diphosphate(3-) + a carboxy-adenylated-[ThiS sulfur-carrier protein] <-> a ThiS sulfur-carrier protein + ATP  (intracellular)

221. MNXR24802_i, EC 2.8.1.10
   2-iminoacetate + 1-deoxy-D-xylulose 5-phosphate(2-) + a thiocarboxy-adenylated-[ThiS-Protein] <-> a ThiS sulfur-carrier protein + 2 H2O + (R,Z)- 2-(2-carboxy-4-methylthiazol-5(2H)-ylidene)ethyl phosphate  (intracellular)

222. MNXR62641_i, EC 2.5.1.3
   2 H(+) + 2-Methyl-4-amino-5-hydroxymethylpyrimidine diphosphate + (R,Z)- 2-(2-carboxy-4-methylthiazol-5(2H)-ylidene)ethyl phosphate <-> diphosphate(3-) + CO(2) + thiamine(1+) monophosphate(2-)  (intracellular)
   Genes: MetaCyc_GI4U_2426_MONOMER or MetaCyc_GI4U_3003_MONOMER

223. 2-oxo-acid carboxy-lyase (aldehyde-forming) (MNXR14641_i), EC 4.1.1.1
   H(+) + a 2-oxocarboxylate <-> CO(2) + aldehyde  (intracellular)
   Genes: MetaCyc_GI4U_1641_MONOMER

224. RCH2NH2:oxygen oxidoreductase(deaminating)(flavin-containing) (MNXR56686_i), EC 1.4.3.10, 1.4.3.12, 1.4.3.21, 1.4.3.22, 1.4.3.4, 1.4.3.5, 1.4.3.8
   H2O + dioxygen + an alkylamine <-> H(+) + NH4(+) + hydrogen peroxide + aldehyde  (intracellular)
   Genes: MetaCyc_GI4U_3356_MONOMER

225. primary_alcohol:NADP+ oxidoreductase (MNXR14636_i), EC 1.1.1.2, 1.1.1.71
   H(+) + aldehyde + NADPH <-> NADP(+) + a primary alcohol  (intracellular)
   Genes: MetaCyc_GI4U_4177_MONOMER

226. phosphate-monoester phosphohydrolase (MNXR56440_i), EC 3.1.3.1, 3.1.3.2
   a primary alcohol + phosphate <-> phosphate monoester (0) + H2O  (intracellular)
   Genes: MetaCyc_GI4U_2176_MONOMER or MetaCyc_GI4U_3676_MONOMER

227. Carboxylic-ester hydrolase (MNXR59173_i), EC 3.1.1.1
   H(+) + fatty acid anion + a primary alcohol <-> carboxylic ester + H2O  (intracellular)
   Genes: MetaCyc_GI4U_4303_MONOMER

228. MNXR61450_i, EC 1.11.1.15
   [protein]-disulfide + H2O + a primary alcohol <-> alkyl hydroperoxide + 2 peptidyl-cysteine  (intracellular)
   Genes: MetaCyc_GI4U_44_MONOMER or MetaCyc_GI4U_1568_MONOMER or MetaCyc_GI4U_1843_MONOMER or MetaCyc_GI4U_3821_MONOMER or MetaCyc_GI4U_3959_MONOMER

229. MNXR63926_i, EC 1.11.1.15
   thioredoxin + alkyl hydroperoxide <-> thioredoxin disulfide + H2O + a primary alcohol  (intracellular)
   Genes: MetaCyc_GI4U_1184_MONOMER or MetaCyc_GI4U_44_MONOMER or MetaCyc_GI4U_1568_MONOMER or MetaCyc_GI4U_1843_MONOMER or MetaCyc_GI4U_3821_MONOMER or MetaCyc_GI4U_3959_MONOMER

230. O3-acetyl-L-serine:thiosulfate 2-amino-2-carboxyethyltransferase (reducing, L-cysteine-forming) (MNXR15807_i), EC 2.5.1.47, 2.5.1.49, 4.2.99.8
   H(+) + thioredoxin + trioxidosulfanidosulfate(1-) + O-acetyl-L-serine zwitterion <-> thioredoxin disulfide + acetate + L-cysteine zwitterion + HSO(3)(-)  (intracellular)
   Genes: NIDE1821

231. citrate oxaloacetate-lyase (forming acetate from the pro-S carboxymethyl group of citrate) (MNXR1171_i), EC 4.1.3.6
   citrate <-> acetate + oxaloacetate  (intracellular)
   Genes: NIDE0834 or NIDE0835 or NIDE2451

232. O3-Acetyl-L-serine acetate-lyase (adding hydrogen sulfide) (MNXR15376_i), EC 2.5.1.47
   2 H(+) + acetate + L-selenocysteine zwitterion <-> H(+) + O-acetyl-L-serine zwitterion + hydrogen selenide  (intracellular)
   Genes: MetaCyc_GI4U_1789_MONOMER

233. MNXR62703_i
   H(+) + NADPH + glutathioselenol(1-) <-> NADP(+) + glutathione + hydrogen selenide  (intracellular)

234. MNXR23095_i
   glutathione + intracellular S0 <-> S-sulfanylglutathionate(1-)  (intracellular)

235. MNXR37333_i
   2 H(+) + 2 S-sulfanylglutathionate(1-) <-> bisorganyltrisulfane + hydrogen sulfide  (intracellular)

236. MNXR49357_i, EC 1.8.5.4
   an electron-transfer-related quinone + hydrogen sulfide <-> intracellular S0 + an electron-transfer-related quinol  (intracellular)
   Genes: MetaCyc_GI4U_3850_MONOMER

237. MNXR37479_i
   intracellular S0 + holo-[acyl-carrier protein] <-> a perthiol + intracellular S0  (intracellular)

238. MNXR37480_i
   a DsrEFH complex + a perthiol <-> [DsrEFH complex] persulfide + holo-[acyl-carrier protein]  (intracellular)

239. MNXR21810_i
   a DsrEFH complex + [DsrC] persulfide <-> [DsrEFH complex] persulfide + a DsrC sulfur carrier protein  (intracellular)

240. MNXR21792_i
   a DsrC protein with an intramolecular disulfide bond <-> a DsrC sulfur carrier protein  (intracellular)

241. MNXR64033_i, EC 2.3.1.41
   a cis-delta7-C26:1-[acp] + a malonyl-[acp] <-> a cis-delta9-3-oxo-C28:1-[acp] + CO(2) + holo-[acyl-carrier protein]  (intracellular)
   Genes: MetaCyc_GI4U_581_MONOMER or MetaCyc_GI4U_783_MONOMER or MetaCyc_GI4U_2596_MONOMER

242. MNXR64035_i, EC 1.1.1.100
   H(+) + a cis-delta9-3-oxo-C28:1-[acp] + NADPH <-> a cis-delta9-3-hydroxyC28:1-[acp] + NADP(+)  (intracellular)

243. RXN-14050
   1-pyrroline-3-hydroxy-5-carboxylate + NADP(+) + 2 H2O <-> NADPH + H(+) + 4-hydroxy-L-glutamate: C5H8NO5  (intracellular)
   Genes: MetaCyc_GI4U_2431_MONOMER

244. MNXR24132_i, EC 1.3.1.10
   H(+) + a trans-Δ3-cis-Δ5-dodecenoyl-[acp] + NADPH <-> a cis-Δ5-dodecenoyl-[acp] + NADP(+)  (intracellular)

245. MNXR37315_i, EC 2.3.1.41
   a 3-oxo-cis-Δ7-tetradecenoyl-[acp] + CO(2) + holo-[acyl-carrier protein] <-> a cis-Δ5-dodecenoyl-[acp] + a malonyl-[acp]  (intracellular)
   Genes: MetaCyc_GI4U_581_MONOMER or MetaCyc_GI4U_783_MONOMER or MetaCyc_GI4U_2596_MONOMER